Path2Models BMID000000140839: Streptomycin biosynthesis
Organism: Shewanella piezotolerans (strain WP3 / JCM 13877)
5 reactions and 8 genes.
The model assigns no subsystems; reactions are grouped by the KEGG pathway of their KEGG reaction, so a group may be only a fragment of its pathway. Arrows are two-way because the pipeline did not curate directions.

1. dTDP-6-deoxy-L-talose:NADP+ 4-oxidoreductase (MNXR19172_i), EC 1.1.1.133, 1.1.1.134
   H(+) + dTDP-4-dehydro-6-deoxy-L-mannose(2-) + NADPH ⇌ NADP(+) + dTDP-6-deoxy-beta-L-mannose  (intracellular)
   Genes: swp_1621 or swp_4596 or MetaCyc_GH6V_1573_MONOMER

2. dTDP-4-dehydro-6-deoxy-D-glucose 3,5-epimerase (MNXR20325_i), EC 5.1.3.13
   dTDP-4-dehydro-6-deoxy-L-mannose(2-) ⇌ dTDP-4-dehydro-6-deoxy-alpha-D-glucose  (intracellular)
   Genes: swp_1601 or MetaCyc_GH6V_1554_MONOMER

3. dTDPglucose 4,6-hydro-lyase (MNXR5009_i), EC 4.2.1.46
   H2O + dTDP-4-dehydro-6-deoxy-alpha-D-glucose ⇌ dTDP-alpha-D-glucose  (intracellular)
   Genes: swp_1598 or MetaCyc_GH6V_1548_MONOMER

4. dTTP:alpha-D-glucose-1-phosphate thymidylyltransferase (MNXR31449_i), EC 2.7.7.24, 2.7.7.33
   H(+) + diphosphate(3-) + dTDP-alpha-D-glucose ⇌ H(+) + dTTP(3-) + alpha-D-glucose 1-phosphate(2-)  (intracellular)

5. alpha-D-Glucose 1-phosphate 1,6-phosphomutase (MNXR53829_i), EC 5.4.2.2, 5.4.2.5
   beta-D-glucose 6-phosphate(2-) ⇌ alpha-D-glucose 1-phosphate(2-)  (intracellular)
   Genes: swp_2609

Genes: swp_1621, swp_4596, MetaCyc_GH6V_1573_MONOMER, swp_1601, MetaCyc_GH6V_1554_MONOMER, swp_1598, MetaCyc_GH6V_1548_MONOMER, swp_2609